Path2Models BMID000000140285: Porphyrin and chlorophyll metabolism
Organism: Salinibacter ruber (strain M8)
22 reactions and 30 genes.
The model assigns no subsystems; reactions are grouped by the KEGG pathway of their KEGG reaction, so a group may be only a fragment of its pathway. Arrows are two-way because the pipeline did not curate directions.

- H2O + heme b + Farnesyl diphosphate <=> diphosphate(3-) + ferroheme o in the intracellular. protoheme IX farnesyltransferase (EC 2.5.1.-), encoded by SRM_02589 or MetaCyc_GCIK_2229_MONOMER.
- ferroheme o <=> heme a in the intracellular. R07412, encoded by SRM_02588.
- ATP + L-glutamate + tRNA(Glu) <=> diphosphate(3-) + AMP + L-glutamyl-tRNA(Glu) in the intracellular. L-glutamate:tRNA(Glu) ligase (AMP-forming) (EC 6.1.1.17, 6.1.1.24), encoded by SRM_02008 or MetaCyc_GCIK_2457_MONOMER.
- H(+) + NADPH + L-glutamyl-tRNA(Glu) <=> (S)-4-amino-5-oxopentanoic acid zwitterion + NADP(+) + tRNA(Glu) in the intracellular. L-glutamate-semialdehyde: NADP+ oxidoreductase(L-glutamyl-tRNA(Glu)-forming) (EC 1.2.1.70), encoded by SRM_01753 or MetaCyc_GCIK_2487_MONOMER.
- 5-aminolevulinate <=> (S)-4-amino-5-oxopentanoic acid zwitterion in the intracellular. (S)-4-Amino-5-oxopentanoate 4,5-aminomutase (EC 5.4.3.8), encoded by SRM_01952 or MetaCyc_GCIK_2497_MONOMER.
- H2O + NADP(+) + 131-hydroxy-magnesium-protoporphyrin IX 13-monomethyl ester <=> H(+) + dioxygen + NADPH + magnesium-protoporphyrin IX 13-monomethyl ester in the intracellular. magnesium-protoporphyrin-IX 13-monomethyl ester,NADPH:oxygen oxidoreductase (hydroxylating) (EC 1.14.13.81), no gene assigned.
- S-adenosyl-L-homocysteine + magnesium-protoporphyrin IX 13-monomethyl ester <=> S-adenosyl-L-methionine + Mg-protoporphyrin in the intracellular. S-adenosyl-L-methionine:magnesium-protoporphyrin-IX O-methyltransferase (EC 2.1.1.11), no gene assigned.
- 2 CO(2) + 2 5'-deoxyadenosine + protoporphyrinogen(2-) + 2 L-methionine zwitterion <=> 2 S-adenosyl-L-methionine + coproporphyrinogen III(4-) in the intracellular. coproporphyrinogen-III:S-adenosyl-L-methionine oxidoreductase(decarboxylating) (EC 1.3.99.22), encoded by SRM_00922 or SRM_01588 or SRM_01955 or MetaCyc_GCIK_2498_MONOMER or MetaCyc_GCIK_2499_MONOMER.
- 2 H(+) + dioxygen + coproporphyrinogen III(4-) <=> 2 CO(2) + 2 H2O + protoporphyrinogen(2-) in the intracellular. Coproporphyrinogen:oxygen oxidoreductase(decarboxylating) (EC 1.3.3.3), encoded by SRM_01955 or SRM_00922 or SRM_01588 or MetaCyc_GCIK_2492_MONOMER.
- 4 H(+) + uroporphyrinogen III(8-) <=> 4 CO(2) + coproporphyrinogen III(4-) in the intracellular. Uroporphyrinogen-III carboxy-lyase (EC 4.1.1.37), encoded by SRM_01908 or MetaCyc_GCIK_2491_MONOMER.
- 4 H(+) + uroporphyrinogen I <=> 4 CO(2) + coproporphyrinogen I in the intracellular. Uroporphyrinogen I carboxy-lyase (EC 4.1.1.37), encoded by SRM_01908 or MetaCyc_GCIK_2491_MONOMER.
- 3 hydrogen peroxide + Protoporphyrin <=> protoporphyrinogen(2-) + 3 dioxygen in the intracellular. protoporphyrinogen-IX:oxygen oxidoreductase (EC 1.3.3.4), encoded by SRM_01404 or MetaCyc_GCIK_2493_MONOMER.
- 2 H2O + NADP(+) + 131-oxo-magnesium-protoporphyrin IX 13-monomethyl ester <=> H(+) + dioxygen + NADPH + 131-hydroxy-magnesium-protoporphyrin IX 13-monomethyl ester in the intracellular. magnesium-protoporphyrin-IX 13-monomethyl ester,NADPH:oxygen oxidoreductase (hydroxylating) (EC 1.14.13.81), no gene assigned.
- 2 H2O + NADP(+) + divinyl protochlorophyllide a <=> H(+) + dioxygen + NADPH + 131-oxo-magnesium-protoporphyrin IX 13-monomethyl ester in the intracellular. magnesium-protoporphyrin-IX 13-monomethyl ester,NADPH:oxygen oxidoreductase (hydroxylating) (EC 1.14.13.81), no gene assigned.
- Protoporphyrin + 3 Menaquinol <=> protoporphyrinogen(2-) + 3 Menaquinone in the intracellular. protoporphyrinogen IX:menaquinone oxidoreductase (EC 1.3.5.3), encoded by SRM_01404.
- H2O + ATP + Mg(2+) + Protoporphyrin <=> 3 H(+) + ADP + phosphate + Mg-protoporphyrin in the intracellular. Magnesium-protoporphyrin IX chelatase (EC 6.6.1.1), encoded by SRM_02545 or MetaCyc_GCIK_2176_MONOMER or MetaCyc_GCIK_2177_MONOMER.
- H(+) + NADPH + monovinyl protochlorophyllide a <=> NADP(+) + chlorophyllide a in the intracellular. Chlorophyllide-a:NADP+ 7,8-oxidoreductase (EC 1.3.1.33), no gene assigned.
- H(+) + NADPH + divinyl protochlorophyllide a <=> NADP(+) + monovinyl protochlorophyllide a in the intracellular. chlorophyllide-a:NADP+ oxidoreductase (EC 1.3.1.33, 1.3.1.75), no gene assigned.
- 2 H(+) + heme b <=> Fe(2+) + Protoporphyrin in the intracellular. protoheme ferro-lyase (protoporphyrin-forming) (EC 4.99.1.1), encoded by SRM_01954 or SRM_02906 or MetaCyc_GCIK_2494_MONOMER or MetaCyc_GCIK_2495_MONOMER.
- H2O + uroporphyrinogen III(8-) <=> preuroporphyrinogen(8-) in the intracellular. Hydroxymethylbilane hydro-lyase(cyclizing) (EC 4.2.1.75), encoded by SRM_01751.
- H2O + 4 porphobilinogen(1-) <=> 4 NH4(+) + preuroporphyrinogen(8-) in the intracellular. porphobilinogen:(4-[2-carboxyethyl]-3-[carboxymethyl]pyrrol-2-yl)methyltransferase (hydrolysing) (EC 2.5.1.61, 4.2.1.24, 4.3.1.8), encoded by SRM_01752.
- H(+) + 2 H2O + porphobilinogen(1-) <=> 2 5-aminolevulinate in the intracellular. 5-aminolevulinate hydro-lyase (adding 5-aminolevulinate and cyclizing; porphobilinogen-forming) (EC 4.2.1.24), encoded by SRM_01211 or MetaCyc_GCIK_2488_MONOMER.

Genes: SRM_00922, SRM_01588, SRM_01955, MetaCyc_GCIK_2498_MONOMER, MetaCyc_GCIK_2499_MONOMER, MetaCyc_GCIK_2492_MONOMER, SRM_02589, MetaCyc_GCIK_2229_MONOMER, SRM_01954, SRM_02906, MetaCyc_GCIK_2494_MONOMER, MetaCyc_GCIK_2495_MONOMER, SRM_02545, MetaCyc_GCIK_2176_MONOMER, MetaCyc_GCIK_2177_MONOMER, SRM_01404, MetaCyc_GCIK_2493_MONOMER, SRM_01908, MetaCyc_GCIK_2491_MONOMER, SRM_01751, SRM_01752, SRM_01211, MetaCyc_GCIK_2488_MONOMER, SRM_01952, MetaCyc_GCIK_2497_MONOMER, SRM_01753, MetaCyc_GCIK_2487_MONOMER, SRM_02008, MetaCyc_GCIK_2457_MONOMER, SRM_02588